1357994.3 (emmamglass/Bacterial_Pathogens_GENRE_Database): Phenylalanine, tyrosine and tryptophan biosynthesis
Organism: Campylobacter jejuni subsp. jejuni 00-2425
18 reactions and 21 genes.
The model file names no subsystems; reactions are grouped by the subsystem or pathway that their identifiers have in BiGG, VMH, KEGG or MetaCyc, so a group may be only a fragment of its pathway.
Gene identifiers with a prefix, such as cje:Cj0316, appear to be sequence matches in KEGG and can belong to other species.

reaction | equation | compartment | EC | gene rule | PMID
rxn19253_c: L-Arogenate hydro-lyase (decarboxylating) | Pretyrosine + H+ => H2O + CO2 + L-Phenylalanine | cytosol | 4.2.1.51, 4.2.1.91 | cje:Cj0316 or ror:RORB6_24320 or peg:E5R92_00700 or mgry:MSR1_10190 or pub:SAR11_1068 | -
rxn38710_c: ATP:shikimate 3-phosphotransferase | Shikimate + ATP <=> 3-phosphoshikimate + ADP + H+ | cytosol | 2.7.1.71 | cjs:CJS3_0377 | -
rxn33166_c: 3-Phosphoshikimate 1-Carboxyvinyltransferase | Phosphoenolpyruvate + 3-phosphoshikimate => Phosphate + 5-O--1-Carboxyvinyl-3-phosphoshikimate | cytosol | 2.5.1.19 | cje:Cj0895c | -
rxn32460_c: Chorismate Synthase | 5-O--1-Carboxyvinyl-3-phosphoshikimate => Phosphate + Chorismate | cytosol | 4.2.3.5 | cje:Cj1634c | -
rxn33299_c: Chorismate Mutase | Chorismate => Prephenate | cytosol | 5.4.99.5 | cje:Cj0316 | -
rxn33346_c: Prephenate Dehydratase | Prephenate + H+ => H2O + CO2 + Phenylpyruvate | cytosol | 4.2.1.51, 4.2.1.91 | cje:Cj0316 or ror:RORB6_24320 or peg:E5R92_00700 or mgry:MSR1_10190 or pub:SAR11_1068 | -
rxn33078_c: Prephenate Dehydrogenase | NAD + Prephenate => NADH + CO2 + p-hydroxyphenylpyruvate | cytosol | 1.3.1.12 | cju:C8J_0123 | -
rxn38043_c: ANS | L-Glutamine + Chorismate => Pyruvate + L-Glutamate + H+ + Anthranilate | cytosol | 4.1.3.27 | cje:Cj0345 or cje:Cj0346 or fgu:SD28_04440 | -
rxn38274_c: ANPRT | Anthranilate + PRPP => PPi + H+ + N-5-phosphoribosyl-anthranilate | cytosol | 2.4.2.18 | daa:AKL17_1428 or cje:Cj0346 | -
rxn28082_c: Pra Isomerase | N-5-phosphoribosyl-anthranilate <=> 1-(2-carboxyphenylamino)-1-deoxyribulose 5-phosphate | cytosol | 5.3.1.24 | cje:Cj0347 | -
rxn33706_c: 1-(2-Carboxyphenylamino)-1-deoxy-D-ribulose-5-phosphate | 1-(2-carboxyphenylamino)-1-deoxyribulose 5-phosphate + H+ => Indoleglycerol phosphate + H2O + CO2 | cytosol | 4.1.1.48 | cje:Cj0498 | -
rxn33281_c: (1S,2R)-1-C-(Indol-3-Yl)Glycerol 3-Phosphate D-Glyceraldehyde-3-Phosphate-Lyase | Indoleglycerol phosphate <=> Glyceraldehyde3-phosphate + indol | cytosol | 4.1.2.8, 4.2.1.20 | cje:Cj0348 or cje:Cj0349 | -
rxn30979_c: L-Serine hydro-lyase (adding indoleglycerol-phosphate) | L-Serine + indol => L-Tryptophan + H2O | cytosol | 4.2.1.122, 4.2.1.20 | cje:Cj0348 or cje:Cj0349 | -
rxn32242_c: Chorismate Pyruvate-Lyase (Amino-Accepting; Anthranilate-Forming) | NH3 + Chorismate => H2O + Pyruvate + H+ + Anthranilate | cytosol | 4.1.3.27 | cje:Cj0345 or cje:Cj0346 or fgu:SD28_04440 | -
rxn27110_c: Shikimate 5-Dehydrogenase | NADP + Shikimate <=> NADPH + H+ + 3-Dehydroshikimate | cytosol | 1.1.1.25, 1.1.1.282 | cji:CJSA_0378 | -
rxn30580_c: 3-DEHYDROQUINATE-DEHYDRATASE-RXN | 5-Dehydroquinate <=> 3-Dehydroshikimate + H2O | cytosol | 4.2.1.10 | cje:Cj0066c | -
rxn38069_c: Dahpsyn-Rxn.N | H2O + Phosphoenolpyruvate + D-Erythrose4-phosphate => DAHP + Phosphate | cytosol | 2.5.1.54, 4.1.2.15 | cje:Cj0716 | -
rxn32559_c: 3-Dehydroquinate-Synthase-Rxn.D | DAHP => Phosphate + 5-Dehydroquinate | cytosol | 4.2.3.4 | cje:Cj1008c | -

Genes: daa:AKL17_1428, cje:Cj0346, cje:Cj0498, cje:Cj0316, ror:RORB6_24320, peg:E5R92_00700, mgry:MSR1_10190, pub:SAR11_1068, cje:Cj0066c, cje:Cj0348, cje:Cj0349, cjs:CJS3_0377, cje:Cj1634c, cje:Cj0345, fgu:SD28_04440, cje:Cj0895c, cji:CJSA_0378, cju:C8J_0123, cje:Cj0716, cje:Cj0347, cje:Cj1008c